One subsystem of Th1_Cell_SpecificModel (HelikarLab/COMO), a genome-scale metabolic model of Homo sapiens: 41 reactions and 40 genes.

1. Formation of 3-Hydroxy-3-Methyl-Glutarate
   H2O + Hydroxymethylglutaryl Coenzyme A → 3-Hydroxy-3-Methyl-Glutarate + CoA + H+  (cytoplasm)
   Note: 3-Hydroxy-3-methylglutaryl-CoA lyase deficiency is a rare autosomal recessive disorder with the cardinal manifestations of metabolic acidosis without ketonuria, hypoglycemia, and a characteristic pattern of elevated urinary organic acid metabolites, which include 3-hydroxy-3-methylglutaric, 3-methylglutaric, and 3-hydroxyisovaleric acids. Urinary levels of 3-methylcrotonylglycine may be increased. Dicarboxylic aciduria, hepatomegaly, and hyperammonemia may also be observed. Presenting clinical signs include irritability, lethargy, coma, and vomiting (summary by Gibson et al., 1988).

2. Formation of 3-Hydroxy-Isovalerate
   3-Hydroxyisovaleryl Coenzyme A + H2O → 3-Hydroxyisovaleric Acid + CoA + H+  (mitochondrion)
   Note: 3-OH-isovalerate, another major metabolite, is derived through the action of a crtonase on 3-methyl-crotonyl-CoA and the subsequent hydrolysis of the CoA-ester. There is increased excretion of lactate, glutarate, 3-hydroxyisovalerate and 3-methylglutaconate during clinical episodes of propionic acidemia

3. Formation of 3-Methyl-Glutarate
   3-Methyl-Glutaconate + H+ + NADPH → 3-Methyl-Glutarate + NADP+  (cytoplasm)

4. Isoleucine Transaminase, EC 2.6.1.42
   2-Oxoglutarate + L-Isoleucine ⇌ 3-Methyl-2-Oxopentanoate + L-Glutamate  (cytoplasm)
   Genes: BCAT1

5. Formation of 2-Hydroxy-3-Methyl-Valerate, EC 1.1.1.27
   3-Methyl-2-Oxopentanoate + H+ + NADH ⇌ 2-Hydroxy-3-Methyl-Valerate + NAD+  (cytoplasm)
   Genes: ((LDHB) and (LDHA)) or LDHAL6A or LDHC or LDHA or UEVLD or LDHB or LDHAL6B
   Note: A common clinical finding in maple syrup urine disease (MSUD) is increased concentrations in plasma and urine of valine, leucine, and isoleucine and their branched chain 2-keto- and 2-hydroxy acid metabolites. This is the result of partial, intermittent, or complete loss of activity of one or more components making up the branched chain 2-ketoacid dehydrogenase (BCKD) complex. Restricted oxidative decarboxylation of 2-ketoisovaleric, 2-ketoisocaproic, and 2-keto-3-methylvaleric acids to isobutyryl-CoA, isovaleryl-CoA, and 2-methylbutyryl-CoA, respectively, causes the accumulation of these 2-ke

6. Leucine Transaminase, EC 2.6.1.6
   2-Oxoglutarate + L-Leucine ⇌ 4-Methyl-2-Oxopentanoate + L-Glutamate  (cytoplasm)
   Genes: BCAT1

7. RE1266, EC 1.13.11
   4-Methyl-2-Oxopentanoate + Oxygen → Beta-Hydroxy-Beta-Methylbutyrate + CO2 + H+  (cytoplasm)

8. Valine Transaminase, EC 2.6.1.42
   2-Oxoglutarate + L-Valine ⇌ 3-Methyl-2-Oxobutanoate + L-Glutamate  (cytoplasm)
   Genes: BCAT1

9. Formation of 2-Hydroxy-Isovalerate, EC 1.1.1.27
   3-Methyl-2-Oxobutanoate + H+ + NADH ⇌ 2-Hydroxy-Isovalerate + NAD+  (cytoplasm)
   Genes: ((LDHB) and (LDHA)) or LDHAL6A or LDHC or LDHA or UEVLD or LDHB or LDHAL6B
   Note: A common clinical finding in maple syrup urine disease (MSUD) is increased concentrations in plasma and urine of valine, leucine, and isoleucine and their branched chain 2-keto- and 2-hydroxy acid metabolites. This is the result of partial, intermittent, or complete loss of activity of one or more components making up the branched chain 2-ketoacid dehydrogenase (BCKD) complex. Restricted oxidative decarboxylation of 2-ketoisovaleric, 2-ketoisocaproic, and 2-keto-3-methylvaleric acids to isobutyryl-CoA, isovaleryl-CoA, and 2-methylbutyryl-CoA, respectively, causes the accumulation of these 2-ke

10. Glycine N-Acyltransferase, Phenylacetate, EC 2.3.1.13
   Glycine + Phenylacetyl Coenzyme A → CoA + H+ + Phenylacetylglycine  (cytoplasm)
   Evidence: PMID 15764292, 7492634, 21167146
   Note: Acyl glycines are produced through the action of glycine N-acyltransferase (EC 2.3.1.13) which is an enzyme that catalyzes the chemical reaction:. acyl-CoA + glycine < -- > CoA + N-acylglycine. Phenylacetylglycine or PAG is a glycine conjugate of phenylacetic acid. Phenylacetic acid may arise from exposure to styrene (plastic) or through the consumption of fruits and vegetables. Phenylacetic acid is used in some perfumes, possessing a honey-like odour in low concentrations, and is also used in penicillin G production. PAG is a putative biomarker of phospholipidosis. Urinary PAG is elevated in 

11. Formation of 2-Methyl-3-Hydroxy-Butyrate
   (2S,3S)-3-Hydroxy-2-Methylbutanoyl Coenzyme A + H2O → 2-Methyl-3-Hydroxy-Butyrate + CoA + H+  (mitochondrion)
   Note: The formation of the normal urinary metabolite 3-hydroxy-2-methylbutanoic acid (HMBA), excreted in abnormally high amounts in beta-ketothiolase deficiency, is not absolutely clarified. Metabolic pathways involving this metabolite are isoleucine catabolism, as well as presumably beta-oxidation of fatty acids and ketogenesis. The latter two pathways are distinguishable in their enantioselectivity. Enantioselective analysis gives further information on interfering metabolic pathways and the selectivity of the enzyme(s) forming HMBA. Different ratios of the stereoisomers of HMBA in control urine s

12. L-3-Aminoisobutyrate Transaminase, Mitochondrial, EC 2.6.19.4
   2-Methyl-3-Oxopropanoate + L-Glutamate ⇌ (S)-3-Aminoisobutyric Acid + 2-Oxoglutarate  (mitochondrion)
   Genes: ABAT

13. Isoleucine Transaminase, Mitochondrial, EC 2.6.1.42
   2-Oxoglutarate + L-Isoleucine ⇌ 3-Methyl-2-Oxopentanoate + L-Glutamate  (mitochondrion)
   Genes: BCAT2

14. 2-Oxoisovalerate Dehydrogenase (Acylating, EC 1.2.1, 1.2.1.25
   3-Methyl-2-Oxopentanoate + CoA + NAD+ → 2-Methylbutanoyl Coenzyme A + CO2 + NADH  (mitochondrion)
   Genes: ((DBT)) and ((BCKDHB) and (BCKDHA)) and ((DLD))

15. Acyl Coenzyme A Dehydrogenase (2-Methylbutanoyl Coenzyme A), Mitochondrial, EC 1.3.99.12
   2-Methylbutanoyl Coenzyme A + FAD → 2-Methylcrotonoyl Coenzyme A + FADH2  (mitochondrion)
   Genes: ACADSB or ACADM

16. 2-Methylprop-2-Enoyl Coenzyme A (2-Methylbut-2-Enoyl Coenzyme A), Mitochondrial, EC 4.2.1.17
   2-Methylcrotonoyl Coenzyme A + H2O ⇌ (2S,3S)-3-Hydroxy-2-Methylbutanoyl Coenzyme A  (mitochondrion)
   Genes: ECHS1 or ((HADHA) and (HADHB))
   Note: MM. based on assigned short chain enoyl-CoA hydratase activity

17. 3-Hydroxyacyl Coenzyme A Dehydrogenase (2-Methylacetoacetyl Coenzyme A), Mitochondrial, EC 1.1.1.35
   (2S,3S)-3-Hydroxy-2-Methylbutanoyl Coenzyme A + NAD+ ⇌ 2-Methylacetoacetyl Coenzyme A + H+ + NADH  (mitochondrion)
   Genes: HSD17B10 or EHHADH or HADH
   Note: MM. inborn deficiency enzyme causes accumulation of substrate 3-hydroxy-2-methylbutyric acid

18. Acetyl Coenzyme A C-Acetyltransferase, Mitochondrial, EC 2.3.1.9
   2-Methylacetoacetyl Coenzyme A + CoA ⇌ Acetyl Coenzyme A + Propanoyl Coenzyme A  (mitochondrion)
   Genes: ACAT1 or HADHB or ACAA2
   Note: MM. 2-Methyl-3-acetoacetyl-CoA excreted into urine for patients with disease deficiency

19. Acetylation of Isoleucine
   Acetyl Coenzyme A + L-Isoleucine → Acetyl Isoleucine (Chemspider Id: 9964364) + CoA + H+  (mitochondrion)
   Note: metabolome data: actyl-threonine in blood. Similar activity as EC 2.3.1.1 - amino-acid N-acetyltransferase, localization in mitochondrial. One proton added to product side for mass and charge balance.

20. Acetylation of Leucine
   Acetyl Coenzyme A + L-Leucine → N-Acetylleucine + CoA + H+  (mitochondrion)
   Note: metabolome data: actyl-threonine in blood. Similar activity as EC 2.3.1.1 - amino-acid N-acetyltransferase, localization in mitochondrial. One proton added to product side for mass and charge balance.

21. Leucine Transaminase, Mitochondrial, EC 2.6.1.6
   2-Oxoglutarate + L-Leucine ⇌ 4-Methyl-2-Oxopentanoate + L-Glutamate  (mitochondrion)
   Genes: BCAT2

22. 2-Oxoisovalerate Dehydrogenase (Acylating, EC 1.2.1, 1.2.1.25
   4-Methyl-2-Oxopentanoate + CoA + NAD+ → CO2 + Isovaleryl Coenzyme A + NADH  (mitochondrion)
   Genes: ((DBT)) and ((BCKDHB) and (BCKDHA)) and ((DLD))

23. Acyl Coenzyme A Dehydrogenase (Isovaleryl Coenzyme A), Mitochondrial, EC 1.3.99.10
   FAD + Isovaleryl Coenzyme A → 3-Methylbut-2-Enoyl Coenzyme A + FADH2  (mitochondrion)
   Genes: IVD

24. Methylcrotonoyl Coenzyme A Carboxylase, Mitochondrial, EC 6.4.1.4
   3-Methylbut-2-Enoyl Coenzyme A + ATP + Bicarbonate → Trans-3-Methylglutaconyl Coenzyme A + ADP + H+ + Orthophosphate  (mitochondrion)
   Genes: (MCCC1) and (MCCC2)

25. Formation of 3-Methyl-Glutaconate
   Trans-3-Methylglutaconyl Coenzyme A + H2O → 3-Methyl-Glutaconate + CoA + H+  (mitochondrion)
   Note: The branched-chain organic acid, 3-methylglutaconic acid, is an intermediate (as the CoA thioester) in the leucine degradative pathway as well as the mevalonate shunt, a pathway that links isoprenoid metabolism with mitochondrial acetyl-CoA metabolism. Because the majority of patients with abnormal 3-methylglutaconic aciduria or acidemia appear to have normal leucine metabolism, we have speculated that some patients with 3-methylglutaconic aciduria may have defects of polyisoprenoid or sterol biosynthesis leading to overflow of isoprenoid precursors to 3-methylglutaconate via the mevalonate sh

26. Methylglutaconyl Coenzyme A Hydratase (Reversible), Mitochondrial, EC 4.2.1.18
   Trans-3-Methylglutaconyl Coenzyme A + H2O ⇌ Hydroxymethylglutaryl Coenzyme A  (mitochondrion)
   Genes: AUH

27. 3-Methylbutanoyl Coenzyme A: (Acceptor) 2, 3-Oxidoreductase Valine, Leucine And Isoleucine Degradation, EC 1.3.99.10
   Isovaleryl Coenzyme A + Ubiquinone-10 → 3-Methylbut-2-Enoyl Coenzyme A + Ubiquinol-10  (mitochondrion)
   Genes: ACADM or IVD

28. Valine Transaminase, Mitochondiral, EC 2.6.1.42
   2-Oxoglutarate + L-Valine ⇌ 3-Methyl-2-Oxobutanoate + L-Glutamate  (mitochondrion)
   Genes: BCAT2

29. 2-Oxoisovalerate Dehydrogenase (Acylating, EC 1.2.1.25
   3-Methyl-2-Oxobutanoate + CoA + NAD+ → CO2 + Isobutyryl Coenzyme A + NADH  (mitochondrion)
   Genes: ((DBT)) and ((BCKDHB) and (BCKDHA)) and ((DLD))

30. Acyl Coenzyme A Dehydrogenase (Isobutyryl Coenzyme A), Mitochondrial, EC 1.3.99.12
   FAD + Isobutyryl Coenzyme A → 2-Methylprop-2-Enoyl Coenzyme A + FADH2  (mitochondrion)
   Genes: ACADM or ACAD8

31. 3-Hydroxyacyl Coenzyme A Dehydratase (3-Hydroxyisobutyryl Coenzyme A), Mitochondrial, EC 4.2.1.17
   2-Methylprop-2-Enoyl Coenzyme A + H2O ⇌ (S)-3-Hydroxyisobutyryl Coenzyme A  (mitochondrion)
   Genes: ECHS1 or ((HADHA) and (HADHB))
   Note: MM. based on assigned short chain enoyl-CoA hydratase activity

32. 3-Hydroxyisobutyryl Coenzyme A Hydrolase, Mitochondrial, EC 3.1.2.4
   (S)-3-Hydroxyisobutyryl Coenzyme A + H2O → 3-Hydroxy-2-Methylpropanoate + CoA + H+  (mitochondrion)

33. 3-Hydroxyisobutyrate Dehydrogenase, Mitochondrial, EC 1.1.1.31
   3-Hydroxy-2-Methylpropanoate + NAD+ ⇌ 2-Methyl-3-Oxopropanoate + H+ + NADH  (mitochondrion)
   Genes: HIBADH

34. Malonate-Semialdehyde Dehydrogenase (Acetylating), Mitochondrial, EC 1.2.1.18
   2-Methyl-3-Oxopropanoate + CoA + NAD+ → H+ + (R)-Methylmalonyl Coenzyme A + NADH  (mitochondrion)
   Note: MM. biochemical activity measured in rat, sequence similarity found in human

35. Methylmalonyl Coenzyme A Epimerase/Racemase, EC 5.1.99.1
   (R)-Methylmalonyl Coenzyme A ⇌ (S)-Methylmalonyl Coenzyme A  (mitochondrion)
   Genes: MCEE

36. Methylmalonyl Coenzyme A Decarboxylase, Mitochondrial, EC 4.1.1.9
   H+ + (S)-Methylmalonyl Coenzyme A → CO2 + Propanoyl Coenzyme A  (mitochondrion)
   Genes: MLYCD
   Note: JLR mitochondrial isoform - NCD

37. (S)-Methylmalonyl Coenzyme A Hydrolase, EC 3.1.2.17
   H2O + (S)-Methylmalonyl Coenzyme A ⇌ Methylmalonate + CoA + H+  (mitochondrion)

38. (S)-Methylmalonate Semialdehyde:NAD+ Oxidoreductase Valine, Leucine And Isoleucine Degradation, EC 1.2.1.3
   2-Methyl-3-Oxopropanoate + H2O + NAD+ ⇌ Methylmalonate + 2 H+ + NADH  (mitochondrion)
   Genes: ALDH3A2 or ALDH2 or ALDH1B1 or ALDH9A1 or ALDH7A1

39. Methylmalonyl Coenzyme A Mutase, EC 5.4.99.2
   (R)-Methylmalonyl Coenzyme A ⇌ Succinyl Coenzyme A  (mitochondrion)
   Genes: MMUT

40. 3-Oxoacid Coa-Transferase, EC 2.8.3.5
   Acetoacetate + Succinyl Coenzyme A → Acetoacetyl Coenzyme A + Succinate  (mitochondrion)
   Genes: OXCT1 or OXCT2

41. 2-Methylpropanoyl Coenzyme A:Oxygen 2, 3-Oxidoreductase Valine, Leucine And Isoleucine Degradation, EC 1.3.99.2
   Isobutyryl Coenzyme A + Ubiquinone-10 → 2-Methylprop-2-Enoyl Coenzyme A + Ubiquinol-10  (mitochondrion)
   Genes: ACADS

Subsystem: Valine, leucine, and isoleucine metabolism